# Nicotinate and nicotinamide metabolism - Cutibacterium acnes 6609
KEGG pathway pcn00760
Organism: Cutibacterium acnes 6609 (Prokaryotes > Bacteria > Actinomycetota > Cutibacterium)
The steps and any description are KEGG's general ones. This genome's genes are matched to them by orthology.
Class: Metabolism > Metabolism of cofactors and vitamins

Reactions
  Nicotinate D-ribonucleotide <=> Deamino-NAD+. ATP + Nicotinate D-ribonucleotide <=> Diphosphate + Deamino-NAD+ (R03005, EC 2.7.7.18). Catalysed by nicotinate-nucleotide adenylyltransferase: TIB1ST10_04315.
  Deamino-NAD+ => NAD+. ATP + Deamino-NAD+ + L-Glutamine + H2O <=> AMP + Diphosphate + NAD+ + L-Glutamate (R00257, EC 6.3.5.1). Catalysed by NAD+ synthase (glutamine-hydrolysing): nadE (TIB1ST10_11540).
  Succinate semialdehyde => Succinate. Succinate semialdehyde + NAD+ + H2O <=> Succinate + NADH + H+ (R00713, EC 1.2.1.16). Catalysed by succinate-semialdehyde dehydrogenase / glutarate-semialdehyde dehydrogenase: TIB1ST10_00390.
  Succinate semialdehyde => Succinate. Succinate semialdehyde + NADP+ + H2O <=> Succinate + NADPH + H+ (R00714, EC 1.2.1.16, 1.2.1.79). Catalysed by succinate-semialdehyde dehydrogenase / glutarate-semialdehyde dehydrogenase: TIB1ST10_00390.
  Nicotinate D-ribonucleotide <=> Nicotinate. Nicotinate D-ribonucleotide + Diphosphate + ADP + Orthophosphate <=> Nicotinate + 5-Phospho-alpha-D-ribose 1-diphosphate + ATP + H2O + H+ (R01724, EC 6.3.4.21). Catalysed by nicotinate phosphoribosyltransferase: TIB1ST10_08635.
  Nicotinate D-ribonucleotide => Nicotinate D-ribonucleoside. Nicotinate D-ribonucleotide + H2O <=> Nicotinate D-ribonucleoside + Orthophosphate (R03346, EC 3.1.3.5). Catalysed by 5'-nucleotidase: TIB1ST10_10640; 5'-nucleotidase: TIB1ST10_09955.
  Nicotinate D-ribonucleoside <=> Nicotinate. Nicotinate D-ribonucleoside + Orthophosphate <=> Nicotinate + alpha-D-Ribose 1-phosphate + H+ (R02295, EC 2.4.2.1). Catalysed by purine-nucleoside phosphorylase: TIB1ST10_08855.
  Deamino-NAD+ => Nicotinate D-ribonucleotide. Deamino-NAD+ + H2O <=> AMP + Nicotinate D-ribonucleotide (R03004, EC 3.6.1.22). Catalysed by NAD+ diphosphatase: TIB1ST10_06775.
  Nicotinamide => Nicotinate. Nicotinamide + H2O <=> Nicotinate + Ammonia (R01268, EC 3.5.1.19). Catalysed by nicotinamidase/pyrazinamidase: TIB1ST10_05105.
  NAD+ => Nicotinamide D-ribonucleotide. NAD+ + H2O <=> AMP + Nicotinamide D-ribonucleotide (R00103, EC 3.6.1.22). Catalysed by NAD+ diphosphatase: TIB1ST10_06775.
  Nicotinamide D-ribonucleotide <=> NAD+. ATP + Nicotinamide D-ribonucleotide <=> Diphosphate + NAD+ (R00137, EC 2.7.7.18). Catalysed by nicotinate-nucleotide adenylyltransferase: TIB1ST10_04315.
  NAD+ => NADP+. ATP + NAD+ <=> ADP + NADP+ (R00104, EC 2.7.1.23). Catalysed by NAD+ kinase: ppnK (TIB1ST10_07180).
  NAD+ => Nicotinamide. NAD+ + Histone N6-acetyl-L-lysine + H2O <=> Nicotinamide + Histone-L-lysine + O-Acetyl-ADP-ribose + H+ (R10633, EC 2.3.1.286). Catalysed by NAD-dependent protein deacetylase/lipoamidase: TIB1ST10_11050.
  NAD+ => Nicotinamide. NAD+ + Protein N6-acetyl-L-lysine + H2O <=> Nicotinamide + Protein lysine + O-Acetyl-ADP-ribose + H+ (R10634, EC 2.3.1.286). Catalysed by NAD-dependent protein deacetylase/lipoamidase: TIB1ST10_11050.
  NAD+ <=> NADP+. NADPH + NAD+ + H+ <=> NADP+ + NADH + H+ (R13176, EC 7.1.1.1). Catalysed by proton-translocating NAD(P)+ transhydrogenase subunit alpha: pntA (TIB1ST10_03235); proton-translocating NAD(P)+ transhydrogenase subunit beta: TIB1ST10_03240.
  Nicotinamide D-ribonucleotide => Nicotinate D-ribonucleotide. Nicotinamide D-ribonucleotide + H2O <=> Nicotinate D-ribonucleotide + Ammonia (R02322, EC 3.5.1.42). Catalysed by nicotinamide-nucleotide amidase: TIB1ST10_05175.
  Nicotinamide D-ribonucleotide => Nicotinamide-beta-riboside. Nicotinamide D-ribonucleotide + H2O <=> Nicotinamide-beta-riboside + Orthophosphate (R02323, EC 3.1.3.5). Catalysed by 5'-nucleotidase: TIB1ST10_10640; 5'-nucleotidase: TIB1ST10_09955.
  Nicotinamide-beta-riboside <=> Nicotinamide. Nicotinamide-beta-riboside + Orthophosphate <=> Nicotinamide + alpha-D-Ribose 1-phosphate (R02294, EC 2.4.2.1). Catalysed by purine-nucleoside phosphorylase: TIB1ST10_08855.
